One subsystem of AGORA2 Klebsiella pneumoniae subsp pneumoniae KPNIH2, a genome-scale metabolic model of Klebsiella pneumoniae subsp pneumoniae KPNIH2, version 2.01: 37 reactions and 96 genes.
Reactions are grouped by the subsystem they have in other AGORA2 strains.

1. 6-phospho-beta-glucosidase, EC 3.2.1.86
   H2O + Salicin 6-phosphate -> 2-(Hydroxymethyl)phenol + D-Glucose 6-phosphate  (cytoplasm)
   Genes: WP_004148093.1 or WP_002895865.1 or WP_002886908.1 or KPNIH2_RS12750 or KPNIH2_RS20170 or KPNIH2_RS26020 or WP_002913829.1 or KPNIH2_RS05510 or WP_002916322.1 or WP_002912837.1 or WP_002914881.1 or KPNIH2_RS12915 or WP_002914970.1 or KPNIH2_RS26245 or KPNIH2_RS27475 or WP_002901977.1
   MetaNetX MNXR68225

2. alpha-D-Glucose 6-phosphate ketol-isomerase, EC 5.3.1.9
   D-Glucose 6-phosphate <-> beta-D-glucose 6-phosphate  (cytoplasm)
   Genes: WP_002884631.1 or KPNIH2_RS11730
   MetaNetX MNXR69084

3. beta-D-Glucose 6-phosphate ketol-isomerase, EC 5.3.1.9
   beta-D-glucose 6-phosphate <-> D-Fructose 6-phosphate  (cytoplasm)
   Genes: KPNIH2_RS11730 or WP_002884631.1
   MetaNetX MNXR82946

4. Phosphofructokinase, EC 2.7.1.11
   ATP + D-Fructose 6-phosphate -> ADP + D-Fructose 1,6-bisphosphate + H+  (cytoplasm)
   Genes: 1087441.3.2232_23.peg or 1087441.3.3690_22.peg or 1087441.3.3721_22.peg
   MetaNetX MNXR102507

5. Fructose-Bisphosphate Aldolase, EC 4.1.2.13
   D-Fructose 1,6-bisphosphate <-> Dihydroxyacetone phosphate + Glyceraldehyde 3-phosphate  (cytoplasm)
   Genes: 1087441.3.1124_5.peg or 1087441.3.1560_5.peg or 1087441.3.44_4.peg
   Rhea 14732; KEGG R01068; MetaNetX MNXR99459

6. Triose-Phosphate Isomerase, EC 5.3.1.1
   Dihydroxyacetone phosphate <-> Glyceraldehyde 3-phosphate  (cytoplasm)
   Genes: 1087441.3.2134_45.peg
   KEGG R01015; MetaNetX MNXR104918

7. Glyceraldehyde-3-Phosphate Dehydrogenase, EC 1.2.1.12, 1.2.1.59
   Glyceraldehyde 3-phosphate + NAD+ + phosphate <-> 3-Phospho-D-glyceroyl phosphate + H+ + NADH  (cytoplasm)
   Rhea 10303; KEGG R01061; MetaNetX MNXR100040

8. Acylphosphatase, EC 3.6.1.7
   3-Phospho-D-glyceroyl phosphate + H2O -> 3-Phospho-D-glycerate + H+ + phosphate  (cytoplasm)
   Genes: KPNIH2_RS21630
   KEGG R01515; MetaNetX MNXR95410

9. Phosphoglycerate Kinase, EC 2.7.2.3
   3-Phospho-D-glycerate + ATP <-> 3-Phospho-D-glyceroyl phosphate + ADP  (cytoplasm)
   Genes: 1087441.3.1561_30.peg
   Rhea 14804; KEGG R01512; MetaNetX MNXR102538

10. D-Glyceraldehyde-3-phosphate:NADP+ oxidoreductase(phosphorylating), EC 1.2.1.13, 1.2.1.59
   Glyceraldehyde 3-phosphate + NADP+ + phosphate <-> 3-Phospho-D-glyceroyl phosphate + H+ + NADPH  (cytoplasm)
   Genes: 1087441.3.5111_12.peg
   MetaNetX MNXR50925

11. Phosphoglycerate Mutase, EC 5.4.2.1, 5.4.2.11, 5.4.2.12
   D-Glycerate 2-phosphate <-> 3-Phospho-D-glycerate  (cytoplasm)
   Genes: 1087441.3.4125_33.peg or 1087441.3.4409_34.peg or 1087441.3.450_33.peg
   Rhea 15904; KEGG R01518; MetaNetX MNXR102547

12. Fructose-Bisphosphatase, EC 3.1.3.11
   D-Fructose 1,6-bisphosphate + H2O -> D-Fructose 6-phosphate + phosphate  (cytoplasm)
   Genes: 1087441.3.2138_10.peg or 1087441.3.3099_8.peg
   MetaNetX MNXR99465

13. Glucose-6-Phosphate Isomerase, EC 5.3.1.9
   D-Glucose 6-phosphate <-> D-Fructose 6-phosphate  (cytoplasm)
   Genes: 1087441.3.3282_27.peg
   MetaNetX MNXR102535

14. Phosphoglucomutase, EC 5.4.2.2, 5.4.2.5, 5.4.2.8
   D-Glucose 1-phosphate <-> D-Glucose 6-phosphate  (cytoplasm)
   Genes: KPNIH2_RS25365
   KEGG R08639; MetaNetX MNXR102548

15. Salicin 6 phosphate glucohydrolase, EC 3.2.1.86
   H2O + Salicin 6-phosphate -> 2-(Hydroxymethyl)phenol + beta-D-glucose 6-phosphate  (cytoplasm)
   Genes: KPNIH2_RS14135 or WP_002914881.1 or KPNIH2_RS12915 or WP_002914970.1 or WP_002912837.1 or WP_002916322.1 or KPNIH2_RS26245 or WP_002901977.1 or KPNIH2_RS27475 or KPNIH2_RS12750 or WP_002886908.1 or WP_004148093.1 or WP_002895865.1 or KPNIH2_RS05510 or KPNIH2_RS20170 or KPNIH2_RS26020 or WP_002913829.1 or KPNIH2_RS12750 or WP_002886908.1 or WP_002895865.1 or WP_004148093.1 or KPNIH2_RS05510 or KPNIH2_RS20170 or KPNIH2_RS26020 or WP_002913829.1 or WP_002914881.1 or WP_002914970.1 or KPNIH2_RS12915 or WP_002912837.1 or WP_002916322.1 or KPNIH2_RS26245 or WP_002901977.1 or KPNIH2_RS27475
   MetaNetX MNXR54928

16. Arbutin 6-phosphate glucohydrolase, EC 3.2.1.86
   Arbutin 6-phosphate + H2O -> D-Glucose 6-phosphate + Hydroquinone  (cytoplasm)
   Genes: WP_002913829.1 or KPNIH2_RS20170 or KPNIH2_RS26020 or KPNIH2_RS05510 or WP_004148093.1 or WP_002895865.1 or WP_002886908.1 or KPNIH2_RS12750 or KPNIH2_RS27475 or WP_002901977.1 or KPNIH2_RS26245 or WP_002916322.1 or WP_002912837.1 or KPNIH2_RS12915 or WP_002914970.1 or WP_002914881.1
   MetaNetX MNXR80352

17. Arbutin 6-phosphate glucohydrolase, EC 3.2.1.86
   Arbutin 6-phosphate + H2O -> beta-D-glucose 6-phosphate + Hydroquinone  (cytoplasm)
   Genes: KPNIH2_RS14135 or KPNIH2_RS05510 or WP_002913829.1 or KPNIH2_RS20170 or KPNIH2_RS26020 or WP_002886908.1 or KPNIH2_RS12750 or WP_004148093.1 or WP_002895865.1 or KPNIH2_RS27475 or WP_002901977.1 or KPNIH2_RS26245 or KPNIH2_RS12915 or WP_002914970.1 or WP_002914881.1 or WP_002916322.1 or WP_002912837.1 or KPNIH2_RS26020 or KPNIH2_RS20170 or WP_002913829.1 or KPNIH2_RS05510 or WP_002895865.1 or WP_004148093.1 or WP_002886908.1 or KPNIH2_RS12750 or KPNIH2_RS26245 or KPNIH2_RS27475 or WP_002901977.1 or WP_002916322.1 or WP_002912837.1 or WP_002914881.1 or WP_002914970.1 or KPNIH2_RS12915
   MetaNetX MNXR79708

18. alcohol dehydrogenase (ethanol), EC 1.1.1.1, 1.1.1.71
   Ethanol + NAD+ <-> Acetaldehyde + H+ + NADH  (cytoplasm)
   Genes: WP_002904422.1 or KPNIH2_RS0129045 or KPNIH2_RS04980 or WP_004151427.1 or KPNIH2_RS17380 or KPNIH2_RS13460 or WP_004151164.1 or KPNIH2_RS15120 or WP_002901258.1 or KPNIH2_RS19045 or WP_002886990.1 or WP_002901714.1 or KPNIH2_RS16720 or WP_004151585.1 or KPNIH2_RS16720 or WP_004151585.1 or WP_002901714.1 or WP_002886990.1 or KPNIH2_RS19045 or WP_002901258.1 or KPNIH2_RS15120 or WP_004151164.1 or KPNIH2_RS13460 or WP_004151427.1 or KPNIH2_RS04980 or KPNIH2_RS17380 or KPNIH2_RS0129045 or WP_002904422.1
   Rhea 25293; KEGG R00754; MetaNetX MNXR95725

19. Aldehyde Dehydrogenase (Acetaldehyde, NAD), EC 1.2.1.3, 1.2.1.5
   Acetaldehyde + H2O + NAD+ -> Acetate + 2 H+ + NADH  (cytoplasm)
   Genes: KPNIH2_RS20030 or KPNIH2_RS10075 or WP_002901243.1 or WP_002915818.1 or WP_004152003.1 or WP_004150814.1 or WP_004151568.1 or WP_004151810.1 or WP_004151779.1 or WP_004151035.1 or KPNIH2_RS11120
   Rhea 25297; KEGG R00710; MetaNetX MNXR95749

20. Acetyl Coenzyme A Synthetase, EC 6.2.1.1
   Acetate + ATP + CoA -> Acetyl-CoA + AMP + Diphosphate  (cytoplasm)
   Genes: WP_002885145.1 or KPNIH2_RS12070
   Rhea 23179; KEGG R00235; MetaNetX MNXR95413

21. pyruvate dehydrogenase (dihydrolipoamide) reversible, EC 2.3.1.12
   S-Acetyldihydrolipoamide + CoA <-> Acetyl-CoA + dihydrolipoamide  (cytoplasm)
   Genes: KPNIH2_RS14330 or KPNIH2_RS06405
   MetaNetX MNXR55828

22. pyruvate dehydrogenase (dihydrolipoamide dehydrogenase), EC 1.8.1.4
   dihydrolipoamide + NAD+ -> H+ + lipoamide + NADH  (cytoplasm)
   Genes: KPNIH2_RS06410 or WP_004151782.1
   MetaNetX MNXR55548

23. Thiamin diphosphate carboxylase
   Acetaldehyde + Thiamine diphosphate <-> Hydroxy ethyl Thiamin diphosphate  (cytoplasm)
   Genes: KPNIH2_RS26660 or KPNIH2_RS26660
   MetaNetX MNXR73687

24. aldehyde dehydrogenase D glyceraldehyde NAD
   D-Glyceraldehyde + H2O + NAD+ -> D-glycerate + 2 H+ + NADH  (cytoplasm)
   Genes: KPNIH2_RS20030 or KPNIH2_RS10075 or WP_002901243.1 or WP_002915818.1 or WP_004150814.1 or WP_004152003.1 or WP_004151568.1 or WP_004151779.1 or WP_004151810.1 or WP_004151035.1 or KPNIH2_RS11120

25. 6-phospho-beta-glucosidase, EC 3.2.1.86
   6-Phospho-beta-D-glucosyl-(1,4)-D-glucose + H2O -> D-Glucose 6-phosphate + D-glucose  (cytoplasm)
   Genes: WP_002914970.1 or KPNIH2_RS12915 or WP_002914881.1 or WP_002916322.1 or WP_002912837.1 or KPNIH2_RS27475 or WP_002901977.1 or KPNIH2_RS26245 or WP_002886908.1 or KPNIH2_RS12750 or WP_002895865.1 or WP_004148093.1 or KPNIH2_RS05510 or WP_002913829.1 or KPNIH2_RS26020 or KPNIH2_RS20170 or WP_002916322.1 or WP_002912837.1 or WP_002914970.1 or KPNIH2_RS12915 or WP_002914881.1 or KPNIH2_RS27475 or WP_002901977.1 or KPNIH2_RS26245 or WP_004148093.1 or WP_002895865.1 or WP_002886908.1 or KPNIH2_RS12750 or WP_002913829.1 or KPNIH2_RS20170 or KPNIH2_RS26020 or KPNIH2_RS05510
   MetaNetX MNXR93692

26. aldose 1-epimerase (glucose), reversible, EC 5.1.3.3
   beta D-glucose <-> D-glucose  (cytoplasm)
   Genes: WP_002914015.1 or KPNIH2_RS25625 or KPNIH2_RS25640
   MetaNetX MNXR93728

27. Hexokinase (D-Glucose:ATP), EC 2.7.1.1, 2.7.1.2
   ATP + D-glucose -> ADP + D-Glucose 6-phosphate + H+  (cytoplasm)
   Genes: WP_002913377.1 or KPNIH2_RS09705 or KPNIH2_RS26670
   Rhea 17828; KEGG R00299; MetaNetX MNXR100612

28. Enolase, EC 4.2.1.11
   D-Glycerate 2-phosphate <-> H2O + Phosphoenolpyruvate  (cytoplasm)
   Genes: 1087441.3.2859_3.peg
   Rhea 10167; KEGG R00658; MetaNetX MNXR97932

29. Pyruvate Kinase, EC 2.7.1.40
   ADP + H+ + Phosphoenolpyruvate -> ATP + Pyruvate  (cytoplasm)
   Genes: 1087441.3.1883_36.peg or 1087441.3.2179_36.peg
   Rhea 18160; KEGG R00200; MetaNetX MNXR103371

30. L-Lactate Dehydrogenase, EC 1.1.1.27
   L-lactate + NAD+ <-> H+ + NADH + Pyruvate  (cytoplasm)
   Genes: KPNIH2_RS15140 or KPNIH2_RS17000 or WP_002904491.1 or KPNIH2_RS06140 or KPNIH2_RS15140 or KPNIH2_RS17000 or WP_002904491.1 or KPNIH2_RS06140
   Rhea 23447; KEGG R00703; MetaNetX MNXR101040

31. phosphoenolpyruvate synthase, EC 2.7.9.2
   ATP + H2O + Pyruvate -> AMP + 2 H+ + Phosphoenolpyruvate + phosphate  (cytoplasm)
   Genes: KPNIH2_RS16915 or WP_002909055.1
   MetaNetX MNXR4414

32. fructose-1-phosphate kinase, EC 2.7.1.56
   ATP + D-Fructose 1-phosphate -> ADP + D-Fructose 1,6-bisphosphate + H+  (cytoplasm)
   Genes: ((WP_002917970.1 or WP_002912941.1 or KPNIH2_RS27360) and unknown gene) or WP_002895144.1 or KPNIH2_RS25630
   MetaNetX MNXR2301

33. Glucose-1-phosphatase, irreversible
   D-Glucose 1-phosphate + H2O -> D-glucose + phosphate  (cytoplasm)
   Genes: KPNIH2_RS21740

34. glucose-1-phosphate adenylyltransferase, EC 2.7.7.27
   ATP + D-Glucose 1-phosphate + H+ -> ADP alpha-D-glucoside(2-) + Diphosphate  (cytoplasm)
   Genes: unknown gene and (KPNIH2_RS19410 or WP_004151409.1)
   MetaNetX MNXR33815

35. ATPD-glucose 6-phosphotransferase, EC 2.7.1.1
   ATP + beta D-glucose -> ADP + beta-D-glucose 6-phosphate + H+  (cytoplasm)
   Genes: WP_002913377.1 or KPNIH2_RS26670 or KPNIH2_RS09705
   MetaNetX MNXR5673

36. 3-Phospho-D-erythronate hydro-lyase
   3-Phospho-D-erythronate <-> H2O + Phosphoenol-4-deoxy-3-tetrulosonate  (cytoplasm)
   Genes: WP_004151109.1 or KPNIH2_RS27060

37. Phosphofructokinase, EC 2.7.1.11
   ATP + D-Tagatose 6-phosphate -> ADP + H+ + D-Tagatose 1,6-biphosphate  (cytoplasm)
   Genes: ((KPNIH2_RS27360 or WP_002912941.1 or WP_002917970.1) and unknown gene) or KPNIH2_RS09735 or KPNIH2_RS09580 or WP_002910406.1 or WP_002895144.1 or KPNIH2_RS25630
   MetaNetX MNXR4173

Genes: WP_004148093.1, WP_002895865.1, WP_002886908.1, KPNIH2_RS12750, KPNIH2_RS20170, KPNIH2_RS26020, WP_002913829.1, KPNIH2_RS05510, WP_002916322.1, WP_002912837.1, WP_002914881.1, KPNIH2_RS12915, WP_002914970.1, KPNIH2_RS26245, KPNIH2_RS27475, WP_002901977.1, KPNIH2_RS14135, WP_002885145.1, KPNIH2_RS12070, KPNIH2_RS21630, WP_002904422.1, KPNIH2_RS0129045, KPNIH2_RS04980, WP_004151427.1, KPNIH2_RS17380, KPNIH2_RS13460, WP_004151164.1, KPNIH2_RS15120, WP_002901258.1, KPNIH2_RS19045, WP_002886990.1, WP_002901714.1, KPNIH2_RS16720, WP_004151585.1, KPNIH2_RS20030, KPNIH2_RS10075, WP_002901243.1, WP_002915818.1, WP_004152003.1, WP_004150814.1, WP_004151568.1, WP_004151810.1, WP_004151779.1, WP_004151035.1, KPNIH2_RS11120, 1087441.3.2859_3.peg, 1087441.3.1124_5.peg, 1087441.3.1560_5.peg, 1087441.3.44_4.peg, 1087441.3.2138_10.peg, 1087441.3.3099_8.peg, WP_002917970.1, WP_002912941.1, KPNIH2_RS27360, WP_002895144.1, KPNIH2_RS25630, KPNIH2_RS21740, WP_002884631.1, KPNIH2_RS11730, WP_002914015.1, KPNIH2_RS25625, KPNIH2_RS25640, 1087441.3.5111_12.peg, KPNIH2_RS19410, WP_004151409.1, WP_002913377.1, KPNIH2_RS09705, KPNIH2_RS26670, KPNIH2_RS15140, KPNIH2_RS17000, WP_002904491.1, KPNIH2_RS06140, KPNIH2_RS14330, KPNIH2_RS06405, KPNIH2_RS06410, WP_004151782.1, WP_004151109.1, KPNIH2_RS27060, 1087441.3.2232_23.peg, 1087441.3.3690_22.peg, 1087441.3.3721_22.peg, KPNIH2_RS09735, KPNIH2_RS09580, WP_002910406.1, 1087441.3.3282_27.peg, 1087441.3.1561_30.peg, 1087441.3.4125_33.peg, 1087441.3.4409_34.peg, 1087441.3.450_33.peg, KPNIH2_RS25365, KPNIH2_RS16915, WP_002909055.1, 1087441.3.1883_36.peg, 1087441.3.2179_36.peg, KPNIH2_RS26660, 1087441.3.2134_45.peg

Subsystem: Glycolysis/gluconeogenesis